# Cardiolipin Biosynthesis CL(11:0/13:0/16:0/a-17:0) (SMP0257961)

Organism: Mus musculus
Category: Metabolite Pathway / Metabolic

## Description
Cardiolipin (CL) is an important component of the inner mitochondrial membrane where it constitutes about 20% of the total lipid composition. It is essential for the optimal function of numerous enzymes that are involved in mitochondrial energy metabolism (Wikipedia). Cardiolipin biosynthesis occurs mainly in the mitochondria, but there also exists an alternative synthesis route for CDP-diacylglycerol that takes place in the endoplasmic reticulum. This second route may supplement this pathway. All membrane-localized enzymes are coloured dark green in the image. First, dihydroxyacetone phosphate (or glycerone phosphate) from glycolysis is used by the cytosolic enzyme glycerol-3-phosphate dehydrogenase [NAD(+)] to synthesize sn-glycerol 3-phosphate. Second, the mitochondrial outer membrane enzyme glycerol-3-phosphate acyltransferase esterifies an acyl-group to the sn-1 position of sn-glycerol 3-phosphate to form 1-acyl-sn-glycerol 3-phosphate (lysophosphatidic acid or LPA). Third, the enzyme 1-acyl-sn-glycerol-3-phosphate acyltransferase converts LPA into phosphatidic acid (PA or 1,2-diacyl-sn-glycerol 3-phosphate) by esterifying an acyl-group to the sn-2 position of the glycerol backbone. PA is then transferred to the inner mitochondrial membrane to continue cardiolipin synthesis. Fourth, magnesium-dependent phosphatidate cytidylyltransferase catalyzes the conversion of PA into CDP-diacylglycerol. Fifth, CDP-diacylglycerol--glycerol-3-phosphate 3-phosphatidyltransferase synthesizes phosphatidylglycerophosphate (PGP). Sixth, phosphatidylglycerophosphatase and protein-tyrosine phosphatase dephosphorylates PGP to form phosphatidylglycerol (PG). Last, cardiolipin synthase catalyzes the synthesis of cardiolipin by transferring a phosphatidyl group from a second CDP-diacylglycerol to PG. It requires a divalent metal cation cofactor.

## Reactions among these elements
1. Dihydroxyacetone phosphate + NADH => Glycerol 3-phosphate + NAD; catalysed by Glycerol-3-phosphate dehydrogenase [NAD(+)], cytoplasmic (Gpd1)

## Proteins
Glycerol-3-phosphate dehydrogenase [NAD(+)], cytoplasmic (Gpd1, P13707); Glycerol-3-phosphate dehydrogenase [NAD(+)], cytoplasmic (Gpd1, Q5DTS5); 1-Acyl-sn-glycerol-3-phosphate acyltransferase epsilon (Agpat5, Q9D1E8); 1-acyl-sn-glycerol-3-phosphate acyltransferase epsilon (Agpat5, Q8CGN6); Phosphatidate cytidylyltransferase 2 (Cds2, Q99L43); Phosphatidate cytidylyltransferase 2 (Cds2, Q6NSU1); CDP-diacylglycerol--glycerol-3-phosphate 3-phosphatidyltransferase, mitochondrial (Pgs1, Q8BHF7); CDP-diacylglycerol--glycerol-3-phosphate 3-phosphatidyltransferase, mitochondrial (Pgs1, Q8R4R7); Phosphatidylglycerophosphatase and protein-tyrosine phosphatase 1 (Ptpmt1, Q66GT5); Phosphatidylglycerophosphatase and protein-tyrosine phosphatase 1 (Ptpmt1, Q9D622); Glycerol-3-phosphate acyltransferase; Cardiolipin synthase

## Genes in the diagram
Gpam, Crls1

## Metabolites
Coenzyme A; Cytidine monophosphate; Cytidine triphosphate; Dihydroxyacetone phosphate; Glycerol 3-phosphate; Hydrogen Ion; NAD; NADH; PG(16:0/16:0); Phosphate; Pyrophosphate; Tridecanoyl-CoA; Undecanoyl-CoA; Water

## References
PMID 3027100, PMID 3755721, PMID 3015943, PMID 1721057, PMID 16682971, PMID 16141072